A KEGG organism pathway
Organism: Staphylococcus aureus subsp. aureus ED98 (Prokaryotes > Bacteria > Bacilli > Staphylococcus)
Derived from the reference map by orthology, which does not show that the pathway is active here.

Genes
folA (SAAV_1409): dihydrofolate reductase [K00287; EC 1.5.1.3]
thyA (SAAV_1410): thymidylate synthase [K00560; EC 2.1.1.45]
glyA (SAAV_2168): serine hydroxymethyltransferase [K00600; EC 2.1.2.1]
SAAV_1542: 5-formyltetrahydrofolate cyclo-ligase family protein [K01934; EC 6.3.3.2]

This pathway is Folate transport and metabolism - Staphylococcus aureus subsp. aureus ED98.
KEGG pathway sad04981
Class: Organismal Systems > Digestive system
